PWY-8427 in an organism or community that the file does not name
Subsystem of GCA_003269275.1 (dienerlab/2026_strain_course), a genome-scale metabolic model of an organism or community that the file does not name. It holds 36 reactions and 3 genes.

1. (3R)-3-Hydroxybutanoyl-[acyl-carrier-protein] hydro-lyase (rxn05330_c0), EC 2.3.1.85, 2.3.1.86
   D-3-Hydroxyhexanoyl-[acp] ⇌ H2O + (2E)-Hexenoyl-[acp]  (cytosol)
   Genes: QLTS01000002_1_140 or QLTS01000007_1_52

2. (3R)-3-Hydroxypalmitoyl-[acyl-carrier-protein] hydro-lyase (rxn05332_c0), EC 2.3.1.85, 2.3.1.86
   R-3-hydroxypalmitoyl-acyl-carrierprotein- ⇌ H2O + (2E)-Hexadecenoyl-[acp]  (cytosol)
   Genes: QLTS01000002_1_140 or QLTS01000007_1_52

3. (3R)-3-Hydroxybutanoyl-[acyl-carrier-protein] hydro-lyase (rxn05334_c0), EC 2.3.1.85, 2.3.1.86
   (R)-3-Hydroxyoctanoyl-[acyl-carrier protein] → H2O + (2E)-Octenoyl-[acp]  (cytosol)
   Genes: QLTS01000002_1_140 or QLTS01000007_1_52

4. (3R)-3-Hydroxypalmitoyl-[acyl-carrier-protein] hydro-lyase (rxn05335_c0), EC 2.3.1.85, 2.3.1.86
   HMA ⇌ H2O + (2E)-Tetradecenoyl-[acp]  (cytosol)
   Genes: QLTS01000002_1_140 or QLTS01000007_1_52

5. (3R)-3-Hydroxypalmitoyl-[acyl-carrier-protein]:NADP+ oxidoreductase (rxn05336_c0), EC 2.3.1.85, 2.3.1.86
   NADP + R-3-hydroxypalmitoyl-acyl-carrierprotein- ⇌ H+ + NADPH + 3-oxohexadecanoyl-acp  (cytosol)
   Genes: QLTS01000001_1_470 or QLTS01000002_1_140 or QLTS01000007_1_52

6. (3R)-3-Hydroxyhexanoyl-[acyl-carrier-protein]:NADP+ oxidoreductase (rxn05337_c0), EC 2.3.1.85, 2.3.1.86
   NADP + D-3-Hydroxyhexanoyl-[acp] ⇌ H+ + NADPH + 3-Oxohexanoyl-[acp]  (cytosol)
   Genes: QLTS01000001_1_470 or QLTS01000002_1_140 or QLTS01000007_1_52

7. (3R)-3-Hydroxydecanoyl-[acyl-carrier-protein]:NADP+ oxidoreductase (rxn05338_c0), EC 2.3.1.85, 2.3.1.86
   H+ + NADPH + 3-oxodecanoyl-acp → NADP + (R)-3-Hydroxydecanoyl-[acyl-carrier protein]  (cytosol)
   Genes: QLTS01000001_1_470 or QLTS01000002_1_140 or QLTS01000007_1_52

8. (3R)-3-Hydroxybutanoyl-[acyl-carrier-protein] hydro-lyase (rxn05333_c0), EC 2.3.1.85, 2.3.1.86
   (R)-3-Hydroxydecanoyl-[acyl-carrier protein] ⇌ H2O + (2E)-Decenoyl-[acp]  (cytosol)
   Genes: QLTS01000002_1_140 or QLTS01000007_1_52

9. (3R)-3-Hydroxybutanoyl-[acyl-carrier protein]:NADP+ oxidoreductase (rxn05339_c0), EC 2.3.1.85, 2.3.1.86
   NADP + (R)-3-Hydroxybutanoyl-[acyl-carrier protein] ⇌ H+ + NADPH + Acetoacetyl-ACP  (cytosol)
   Genes: QLTS01000001_1_470 or QLTS01000002_1_140 or QLTS01000007_1_52

10. (3R)-3-Hydroxydodecanoyl-[acyl-carrier-protein]:NADP+ oxidoreductase (rxn05340_c0), EC 2.3.1.85, 2.3.1.86
   NADP + D-3-Hydroxydodecanoyl-[acp] ⇌ H+ + NADPH + 3-oxododecanoyl-acp  (cytosol)
   Genes: QLTS01000001_1_470 or QLTS01000002_1_140 or QLTS01000007_1_52

11. (3R)-3-Hydroxyoctanoyl-[acyl-carrier-protein]:NADP+ oxidoreductase (rxn05341_c0), EC 2.3.1.85, 2.3.1.86
   NADP + (R)-3-Hydroxyoctanoyl-[acyl-carrier protein] ⇌ H+ + NADPH + 3-oxooctanoyl-acp  (cytosol)
   Genes: QLTS01000001_1_470 or QLTS01000002_1_140 or QLTS01000007_1_52

12. (3R)-3-Hydroxytetradecanoyl-[acyl-carrier-protein]:NADP+ oxidoreductase (rxn05342_c0), EC 2.3.1.85, 2.3.1.86
   NADP + HMA ⇌ H+ + NADPH + 3-oxotetradecanoyl-acp  (cytosol)
   Genes: QLTS01000001_1_470 or QLTS01000002_1_140 or QLTS01000007_1_52

13. 4-methyl-3-oxo-hexanoyl-ACP:NADP+ oxidoreductase (rxn05360_c0), EC 1.1.1.100
   H+ + NADPH + 4-methyl-3-oxo-hexanoyl-ACP ⇌ NADP + 4-methyl-3-hydroxy-hexanoyl-ACP  (cytosol)
   Genes: QLTS01000001_1_470

14. 6-methyl-3-oxo-octanoyl-ACP:NADP+ oxidoreductase (rxn05364_c0), EC 1.1.1.100
   H+ + NADPH + 6-methyl-3-oxo-octanoyl-ACP ⇌ NADP + 6-methyl-3-hydroxy-octanoyl-ACP  (cytosol)
   Genes: QLTS01000001_1_470

15. 8-methyl-3-oxo-decanoyl-ACP:NADP+ oxidoreductase (rxn05368_c0), EC 1.1.1.100
   H+ + NADPH + 8-methyl-3-oxo-decanoyl-ACP ⇌ NADP + 8-methyl-3-hydroxy-decanoyl-ACP  (cytosol)
   Genes: QLTS01000001_1_470

16. 10-methyl-3-oxo-dodecanoyl-ACP:NADP+ oxidoreductase (rxn05372_c0), EC 1.1.1.100
   H+ + NADPH + 10-methyl-3-oxo-dodecanoyl-ACP ⇌ NADP + 10-methyl-3-hydroxy-dodecanoyl-ACP  (cytosol)
   Genes: QLTS01000001_1_470

17. 12-methyl-3-oxo-tetra-decanoyl-ACP:NADP+ oxidoreductase (rxn05376_c0), EC 1.1.1.100
   H+ + NADPH + 12-methyl-3-oxo-tetra-decanoyl-ACP ⇌ NADP + 12-methyl-3-hydroxy-tetra-decanoyl-ACP  (cytosol)
   Genes: QLTS01000001_1_470

18. 14-methyl-3-oxo-hexa-decanoyl-ACP:NADP+ oxidoreductase (rxn05380_c0), EC 1.1.1.100
   H+ + NADPH + 14-methyl-3-oxo-hexa-decanoyl-ACP ⇌ NADP + 14-methyl-3-hydroxy-hexa-decanoyl-ACP  (cytosol)
   Genes: QLTS01000001_1_470

19. 5-methyl-3-oxo-hexanoyl-ACP:NADP+ oxidoreductase (rxn05385_c0), EC 1.1.1.100
   H+ + NADPH + 5-methyl-3-oxo-hexanoyl-ACP ⇌ NADP + 5-methyl-3-hydroxy-hexanoyl-ACP  (cytosol)
   Genes: QLTS01000001_1_470

20. 7-methyl-3-oxo-octanoyl-ACP:NADP+ oxidoreductase (rxn05389_c0), EC 1.1.1.100
   H+ + NADPH + 7-methyl-3-oxo-octanoyl-ACP ⇌ NADP + 7-methyl-3-hydroxy-octanoyl-ACP  (cytosol)
   Genes: QLTS01000001_1_470

21. 9-methyl-3-oxo-decanoyl-ACP:NADP+ oxidoreductase (rxn05393_c0), EC 1.1.1.100
   H+ + NADPH + 9-methyl-3-oxo-decanoyl-ACP ⇌ NADP + 9-methyl-3-hydroxy-decanoyl-ACP  (cytosol)
   Genes: QLTS01000001_1_470

22. 11-methyl-3-oxo-dodecanoyl-ACP:NADP+ oxidoreductase (rxn05397_c0), EC 1.1.1.100
   H+ + NADPH + 11-methyl-3-oxo-dodecanoyl-ACP ⇌ NADP + 11-methyl-3-hydroxy-dodecanoyl-ACP  (cytosol)
   Genes: QLTS01000001_1_470

23. 13-methyl-3-oxo-tetra-decanoyl-ACP:NADP+ oxidoreductase (rxn05401_c0), EC 1.1.1.100
   H+ + NADPH + 13-methyl-3-oxo-tetra-decanoyl-ACP ⇌ NADP + 13-methyl-3-hydroxy-tetra-decanoyl-ACP  (cytosol)
   Genes: QLTS01000001_1_470

24. 15-methyl-3-oxo-hexa-decanoyl-ACP:NADP+ oxidoreductase (rxn05405_c0), EC 1.1.1.100
   H+ + NADPH + 15-methyl-3-oxo-hexa-decanoyl-ACP ⇌ NADP + 15-methyl-3-hydroxy-hexa-decanoyl-ACP  (cytosol)
   Genes: QLTS01000001_1_470

25. 4-methyl-3-oxo-pentanoyl-ACP:NADP+ oxidoreductase (rxn05410_c0), EC 1.1.1.100
   H+ + NADPH + 4-methyl-3-oxo-pentanoyl-ACP ⇌ NADP + 4-methyl-3-hydroxy-pentanoyl-ACP  (cytosol)
   Genes: QLTS01000001_1_470

26. 6-methyl-3-oxo-heptanoyl-ACP:NADP+ oxidoreductase (rxn05414_c0), EC 1.1.1.100
   H+ + NADPH + 6-methyl-3-oxo-heptanoyl-ACP ⇌ NADP + 6-methyl-3-hydroxy-heptanoyl-ACP  (cytosol)
   Genes: QLTS01000001_1_470

27. 8-methyl-3-oxo-nonanoyl-ACP:NADP+ oxidoreductase (rxn05418_c0), EC 1.1.1.100
   H+ + NADPH + 8-methyl-3-oxo-nonanoyl-ACP ⇌ NADP + 8-methyl-3-hydroxy-nonanoyl-ACP  (cytosol)
   Genes: QLTS01000001_1_470

28. 10-methyl-3-oxo-undecanoyl-ACP:NADP+ oxidoreductase (rxn05422_c0), EC 1.1.1.100
   H+ + NADPH + 10-methyl-3-oxo-undecanoyl-ACP ⇌ NADP + 10-methyl-3-hydroxy-undecanoyl-ACP  (cytosol)
   Genes: QLTS01000001_1_470

29. 12-methyl-3-oxo-tridecanoyl-ACP:NADP+ oxidoreductase (rxn05426_c0), EC 1.1.1.100
   H+ + NADPH + 12-methyl-3-oxo-tridecanoyl-ACP ⇌ NADP + 12-methyl-3-hydroxy-tridecanoyl-ACP  (cytosol)
   Genes: QLTS01000001_1_470

30. 14-methyl-3-oxo-pentadecanoyl-ACP:NADP+ oxidoreductase (rxn05430_c0), EC 1.1.1.100
   H+ + NADPH + 14-methyl-3-oxo-pentadecanoyl-ACP ⇌ NADP + 14-methyl-3-hydroxy-pentadecanoyl-ACP  (cytosol)
   Genes: QLTS01000001_1_470

31. 3-Hydroxyoctodecanoyl-ACP:NADP+ oxidoreductase (rxn05461_c0), EC 1.1.1.100
   H+ + NADPH + 3-Oxooctodecanoyl-ACP ⇌ NADP + 3-Hydroxyoctodecanoyl-ACP  (cytosol)
   Genes: QLTS01000001_1_470

32. 3-oxoacyl-[acyl-carrier-protein] reductase (n-C12:1) (rxn07987_c0), EC 1.1.1.100
   H+ + NADPH + 3-oxo-cis-dodec-5-enoyl-[acyl-carrier protein] ⇌ NADP + (R)-3-hydroxy-cis-dodec-5-enoyl-[acyl-carrier protein]  (cytosol)
   Genes: QLTS01000001_1_470

33. 3-oxoacyl-[acyl-carrier-protein] reductase (n-C14:1) (rxn07989_c0), EC 1.1.1.100
   H+ + NADPH + 3-oxo-cis-myristol-7-eoyl-[acyl-carrier protein] ⇌ NADP + (R)-3-hydroxy-cis-myristol-7-eoyl-[acyl-carrier protein]  (cytosol)
   Genes: QLTS01000001_1_470

34. 3-oxoacyl-[acyl-carrier-protein] reductase (n-C16:1) (rxn07991_c0), EC 1.1.1.100
   H+ + NADPH + 3-oxo-cis-palm-9-eoyl-[acyl-carrier protein] ⇌ NADP + (R)-3-hydroxy-cis-palm-9-eoyl-[acyl-carrier protein]  (cytosol)
   Genes: QLTS01000001_1_470

35. 3-oxoacyl-[acyl-carrier-protein] reductase (n-C18:0) (rxn07992_c0), EC 1.1.1.100
   H+ + NADPH + 3-Oxooctadecanoyl-[acyl-carrier protein] ⇌ NADP + R-3-Hydroxyoctadecanoyl-acyl-carrierprotein-  (cytosol)
   Genes: QLTS01000001_1_470

36. 3-oxoacyl-[acyl-carrier-protein] reductase (n-C18:1) (rxn07993_c0), EC 1.1.1.100
   H+ + NADPH + 3-oxo-cis-vacc-11-enoyl-[acyl-carrier protein] ⇌ NADP + (R)-3-hydroxy-cis-vacc-11-enoyl-[acyl-carrier protein]  (cytosol)
   Genes: QLTS01000001_1_470